A KEGG organism pathway
Organism: Alkalimarinus sediminis (Prokaryotes > Bacteria > other Gammaproteobacteria > Alkalimarinus) (part 1 of 2)
Derived from the reference map by orthology, which does not show that the pathway is active here.

Reaction sequence 1
1. Oxaloacetate + Propanoyl-CoA <=> 2-Methylcitrate. 2-Methylcitrate + CoA <=> Propanoyl-CoA + Oxaloacetate + H2O (R00931, EC 2.3.3.5). Catalysed by 2-methylcitrate synthase: prpC (NNL22_09805).
2. 2-Methylcitrate <=> 2-Methyl-trans-aconitate. 2-Methylcitrate <=> 2-Methyl-trans-aconitate + H2O (R11263, EC 4.2.1.117). Catalysed by 2-methylcitrate dehydratase (2-methyl-trans-aconitate forming): acnD (NNL22_09800).
3. 2-Methyl-trans-aconitate <=> (Z)-But-2-ene-1,2,3-tricarboxylate (R11264, EC 5.3.3.-). Catalysed by 2-methylaconitate isomerase: prpF (NNL22_09795).
4. (Z)-But-2-ene-1,2,3-tricarboxylate <=> (2S,3R)-3-Hydroxybutane-1,2,3-tricarboxylate. (2S,3R)-3-Hydroxybutane-1,2,3-tricarboxylate <=> (Z)-But-2-ene-1,2,3-tricarboxylate + H2O (R04425, EC 4.2.1.99). Catalysed by aconitate hydratase 2 / 2-methylisocitrate dehydratase: acnB (NNL22_07705).
5. (2S,3R)-3-Hydroxybutane-1,2,3-tricarboxylate <=> Succinate. (2S,3R)-3-Hydroxybutane-1,2,3-tricarboxylate <=> Pyruvate + Succinate (R00409, EC 4.1.3.30). Catalysed by isocitrate/methylisocitrate lyase: NNL22_08285; methylisocitrate lyase: prpB (NNL22_09810).
6. Succinate <=> Fumarate. Quinone + Succinate <=> Hydroquinone + Fumarate (R02164, EC 1.3.5.1). Catalysed by succinate dehydrogenase flavoprotein subunit: sdhA (NNL22_04905); succinate dehydrogenase iron-sulfur subunit: NNL22_04910; succinate dehydrogenase cytochrome b subunit: sdhC (NNL22_04895); succinate dehydrogenase membrane anchor subunit: sdhD (NNL22_04900).
7. Fumarate <=> (S)-Malate. (S)-Malate <=> Fumarate + H2O (R01082, EC 4.2.1.2). Catalysed by fumarate hydratase, class I: NNL22_08875.
8. (S)-Malate <=> Oxaloacetate. (S)-Malate + Quinone <=> Oxaloacetate + Hydroquinone (R00361, EC 1.1.5.4). Catalysed by malate dehydrogenase (quinone): mqo (NNL22_00630).

Reaction sequence 2
1. L-Aspartate <=> 4-Phospho-L-aspartate. ATP + L-Aspartate <=> ADP + 4-Phospho-L-aspartate (R00480, EC 2.7.2.4). Catalysed by aspartate kinase: NNL22_02175, NNL22_09405.
2. 4-Phospho-L-aspartate <=> L-Aspartate 4-semialdehyde. L-Aspartate 4-semialdehyde + Orthophosphate + NADP+ <=> 4-Phospho-L-aspartate + NADPH + H+ (R02291, EC 1.2.1.11). Catalysed by aspartate-semialdehyde dehydrogenase: asd (NNL22_05580).
3. L-Aspartate 4-semialdehyde <=> L-2,4-Diaminobutanoate. L-Glutamate + L-Aspartate 4-semialdehyde <=> 2-Oxoglutarate + L-2,4-Diaminobutanoate (R06977, EC 2.6.1.76). Catalysed by diaminobutyrate-2-oxoglutarate transaminase: ectB (NNL22_02190).
4. L-2,4-Diaminobutanoate <=> N(gamma)-Acetyldiaminobutyrate. L-2,4-Diaminobutanoate + Acetyl-CoA <=> N(gamma)-Acetyldiaminobutyrate + CoA (R06978, EC 2.3.1.178). Catalysed by L-2,4-diaminobutyric acid acetyltransferase: ectA (NNL22_02195).
5. N(gamma)-Acetyldiaminobutyrate <=> Ectoine. N(gamma)-Acetyldiaminobutyrate <=> H2O + Ectoine (R06979, EC 4.2.1.108). Catalysed by L-ectoine synthase: NNL22_02180.

Reaction sequence 3
1. D-Fructose 6-phosphate + D-Glyceraldehyde 3-phosphate <=> D-Erythrose 4-phosphate + D-Xylulose 5-phosphate (R01067, EC 2.2.1.1). Catalysed by transketolase: tkt (NNL22_11680).
2. D-Erythrose 4-phosphate + D-Fructose 6-phosphate <=> Sedoheptulose 7-phosphate + D-Glyceraldehyde 3-phosphate. Sedoheptulose 7-phosphate + D-Glyceraldehyde 3-phosphate <=> D-Erythrose 4-phosphate + D-Fructose 6-phosphate (R08575, EC 2.2.1.2). Catalysed by transaldolase: tal (NNL22_08000).
3. Sedoheptulose 7-phosphate + D-Glyceraldehyde 3-phosphate <=> D-Ribose 5-phosphate + D-Xylulose 5-phosphate (R01641, EC 2.2.1.1). Catalysed by transketolase: tkt.
4. D-Xylulose 5-phosphate <=> D-Ribulose 5-phosphate. D-Ribulose 5-phosphate <=> D-Xylulose 5-phosphate (R01529, EC 5.1.3.1). Catalysed by ribulose-phosphate 3-epimerase: rpe (NNL22_15460).
5. D-Ribulose 5-phosphate <=> D-Ribose 5-phosphate. D-Ribose 5-phosphate <=> D-Ribulose 5-phosphate (R01056, EC 5.3.1.6). Catalysed by ribose 5-phosphate isomerase A: rpiA (NNL22_15155).

Reaction sequence 4
1. Nitrate <=> Nitrite. Nitrite + Acceptor + H2O <=> Nitrate + Reduced acceptor (R00798, EC 1.7.99.-). Catalysed by assimilatory nitrate reductase catalytic subunit: NNL22_12110; nitrate reductase (cytochrome): napA (NNL22_17175); nitrate reductase (cytochrome), electron transfer subunit: NNL22_17190.
- Alternative to step 1: Nitrate => Nitrite. 2 Ferrocytochrome + Nitrate <=> 2 Ferricytochrome + Nitrite + H2O (R03071, EC 1.9.6.1). Catalysed by nitrate reductase (cytochrome): napA.
2. Nitrite <=> Nitric oxide. Nitric oxide + H2O + Ferricytochrome c <=> Nitrite + Ferrocytochrome c + H+ (R00783, EC 1.7.2.1). Catalysed by nitrite reductase (NO-forming) / hydroxylamine reductase: NNL22_03940. Alternatively: Nitric oxide + H2O + Oxidized azurin <=> Nitrite + Reduced azurin + H+ (R00785, EC 1.7.2.1). Catalysed by nitrite reductase (NO-forming) / hydroxylamine reductase: NNL22_03940.
3. Nitric oxide <=> Nitrous oxide. 2 Nitric oxide + 2 Ferrocytochrome c + 2 H+ <=> Nitrous oxide + 2 Ferricytochrome c + H2O (R00294, EC 1.7.2.5). Catalysed by nitric oxide reductase subunit C: NNL22_03945; nitric oxide reductase subunit B: NNL22_03950.
4. Nitrous oxide <=> Nitrogen. Nitrogen + 2 Ferricytochrome c + H2O <=> Nitrous oxide + 2 Ferrocytochrome c + 2 H+ (R02804, EC 1.7.2.4). Catalysed by nitrous-oxide reductase: nosZ (NNL22_15225).

Reaction sequence 5
1. beta-D-Glucose 6-phosphate <=> D-Glucono-1,5-lactone 6-phosphate. beta-D-Glucose 6-phosphate + NADP+ <=> D-Glucono-1,5-lactone 6-phosphate + NADPH + H+ (R02736, EC 1.1.1.363, 1.1.1.49). Catalysed by glucose-6-phosphate 1-dehydrogenase: zwf (NNL22_06970).
2. D-Glucono-1,5-lactone 6-phosphate <=> 6-Phospho-D-gluconate. D-Glucono-1,5-lactone 6-phosphate + H2O <=> 6-Phospho-D-gluconate (R02035, EC 3.1.1.31). Catalysed by 6-phosphogluconolactonase: pgl (NNL22_06965).
3. 6-Phospho-D-gluconate <=> 2-Dehydro-3-deoxy-6-phospho-D-gluconate. 6-Phospho-D-gluconate <=> 2-Dehydro-3-deoxy-6-phospho-D-gluconate + H2O (R02036, EC 4.2.1.12). Catalysed by phosphogluconate dehydratase: edd (NNL22_06960).
4. 2-Dehydro-3-deoxy-6-phospho-D-gluconate <=> D-Glyceraldehyde 3-phosphate + Pyruvate (R05605, EC 4.1.2.14). Catalysed by 2-dehydro-3-deoxyphosphogluconate aldolase / (4S)-4-hydroxy-2-oxoglutarate aldolase: eda (NNL22_06955).

Reaction sequence 6
1. Nitrate <=> Nitrite. Reaction R00798 (NNL22_12110, napA, NNL22_17190), as in step 1 of reaction sequence 4.
2. Nitrite <=> Ammonia. Ammonia + 3 NAD+ + 2 H2O <=> Nitrite + 3 NADH + 3 H+ (R00787, EC 1.7.1.4). Catalysed by nitrite reductase [NAD(P)H] small subunit: nirD (NNL22_12105); nitrite reductase [NAD(P)H] large subunit: nirB (NNL22_12100). Alternatively: Ammonia + 3 NADP+ + 2 H2O <=> Nitrite + 3 NADPH + 3 H+ (R00789, EC 1.7.1.4). Catalysed by nitrite reductase [NAD(P)H] small subunit: nirD; nitrite reductase [NAD(P)H] large subunit: nirB.

Reaction sequence 7
1. Acetyl-CoA <=> Acetyl phosphate. Acetyl-CoA + Orthophosphate <=> CoA + Acetyl phosphate (R00230, EC 2.3.1.8). Catalysed by phosphate acetyltransferase: pta (NNL22_04785).
2. Acetyl phosphate <=> Acetate. ATP + Acetate <=> ADP + Acetyl phosphate (R00315, EC 2.7.2.1). Catalysed by acetate kinase: NNL22_04790.

Reaction sequence 8 (genes listed for only part of it)
1. CO2 + D-Ribulose 1,5-bisphosphate <=> 3-Phospho-D-glycerate. Reaction R00024. No gene is listed for this step.
2. 3-Phospho-D-glycerate <=> 3-Phospho-D-glyceroyl phosphate. ATP + 3-Phospho-D-glycerate <=> ADP + 3-Phospho-D-glyceroyl phosphate (R01512, EC 2.7.2.3). Catalysed by phosphoglycerate kinase: NNL22_11670.
3. 3-Phospho-D-glyceroyl phosphate <=> D-Glyceraldehyde 3-phosphate. D-Glyceraldehyde 3-phosphate + Orthophosphate + NAD+ <=> 3-Phospho-D-glyceroyl phosphate + NADH + H+ (R01061, EC 1.2.1.12). Catalysed by glyceraldehyde 3-phosphate dehydrogenase (phosphorylating): NNL22_08060.
4. D-Glyceraldehyde 3-phosphate <=> Glycerone phosphate (R01015, EC 5.3.1.1). Catalysed by triosephosphate isomerase (TIM): tpiA (NNL22_14440).
5. D-Glyceraldehyde 3-phosphate + Glycerone phosphate <=> D-Fructose 1,6-bisphosphate. D-Fructose 1,6-bisphosphate <=> Glycerone phosphate + D-Glyceraldehyde 3-phosphate (R01068, EC 4.1.2.13). Catalysed by fructose-bisphosphate aldolase, class I: NNL22_10925; fructose-bisphosphate aldolase, class II: fba (NNL22_11665).
6. D-Fructose 1,6-bisphosphate <=> D-Fructose 6-phosphate. Reaction R00762. No gene is listed for this step.
7. D-Fructose 6-phosphate + D-Glyceraldehyde 3-phosphate <=> D-Erythrose 4-phosphate + D-Xylulose 5-phosphate. Reaction R01067 (tkt), as in step 1 of reaction sequence 3.
8. D-Erythrose 4-phosphate + Glycerone phosphate <=> Sedoheptulose 1,7-bisphosphate. Sedoheptulose 1,7-bisphosphate <=> Glycerone phosphate + D-Erythrose 4-phosphate (R01829, EC 4.1.2.13). Catalysed by fructose-bisphosphate aldolase, class I: NNL22_10925; fructose-bisphosphate aldolase, class II: fba.
9. From the product of step 7: D-Erythrose 4-phosphate + D-Fructose 6-phosphate <=> Sedoheptulose 7-phosphate + D-Glyceraldehyde 3-phosphate. Reaction R08575 (tal), as in step 2 of reaction sequence 3.
10. From the product of step 8: Sedoheptulose 1,7-bisphosphate <=> Sedoheptulose 7-phosphate. Reaction R01845. No gene is listed for this step.
11. Sedoheptulose 7-phosphate + D-Glyceraldehyde 3-phosphate <=> D-Ribose 5-phosphate + D-Xylulose 5-phosphate. Reaction R01641 (tkt), as in step 3 of reaction sequence 3.
12. D-Ribose 5-phosphate <=> D-Ribulose 5-phosphate. Reaction R01056 (rpiA), as in step 5 of reaction sequence 3.
13. From the product of step 11: D-Xylulose 5-phosphate <=> D-Ribulose 5-phosphate. Reaction R01529 (rpe), as in step 4 of reaction sequence 3.
14. D-Ribulose 5-phosphate <=> D-Ribulose 1,5-bisphosphate. ATP + D-Ribulose 5-phosphate <=> ADP + D-Ribulose 1,5-bisphosphate (R01523, EC 2.7.1.19). Catalysed by phosphoribulokinase: NNL22_13395.

Reaction sequence 9 (genes listed for only part of it)
1. beta-D-Glucose 6-phosphate <=> D-Glucono-1,5-lactone 6-phosphate. Reaction R02736 (zwf), as in step 1 of reaction sequence 5. Alternatively: beta-D-Glucose 6-phosphate + NAD+ <=> D-Glucono-1,5-lactone 6-phosphate + NADH + H+ (R10907, EC 1.1.1.363). Catalysed by glucose-6-phosphate 1-dehydrogenase: zwf.
2. D-Glucono-1,5-lactone 6-phosphate <=> 6-Phospho-D-gluconate. Reaction R02035 (pgl), as in step 2 of reaction sequence 5.
3. 6-Phospho-D-gluconate <=> D-Ribulose 5-phosphate. Reaction R01528 or R10221. No gene is listed for this step.
4. D-Ribulose 5-phosphate <=> D-Xylulose 5-phosphate. Reaction R01529 (rpe), as in step 4 of reaction sequence 3.
5. From the product of step 3: D-Ribulose 5-phosphate <=> D-Ribose 5-phosphate. Reaction R01056 (rpiA), as in step 5 of reaction sequence 3.
6. D-Ribose 5-phosphate + D-Xylulose 5-phosphate <=> Sedoheptulose 7-phosphate + D-Glyceraldehyde 3-phosphate. Reaction R01641 (tkt), as in step 3 of reaction sequence 3.
7. Sedoheptulose 7-phosphate + D-Glyceraldehyde 3-phosphate <=> D-Erythrose 4-phosphate + D-Fructose 6-phosphate. Reaction R08575 (tal), as in step 2 of reaction sequence 3.
8. D-Erythrose 4-phosphate + D-Xylulose 5-phosphate <=> D-Fructose 6-phosphate + D-Glyceraldehyde 3-phosphate. Reaction R01067 (tkt), as in step 1 of reaction sequence 3.
9. D-Fructose 6-phosphate <=> alpha-D-Glucose 6-phosphate. alpha-D-Glucose 6-phosphate <=> D-Fructose 6-phosphate (R13199, EC 5.3.1.9). Catalysed by glucose-6-phosphate isomerase: pgi (NNL22_01725).
10. alpha-D-Glucose 6-phosphate <=> beta-D-Glucose 6-phosphate (R02739, EC 5.3.1.9). Catalysed by glucose-6-phosphate isomerase: pgi.

Reaction sequence 10 (genes listed for only part of it)
1. Acetyl-CoA <=> Pyruvate. 2 Reduced ferredoxin + Acetyl-CoA + CO2 + 2 H+ <=> 2 Oxidized ferredoxin + Pyruvate + CoA (R01196, EC 1.2.7.1). Catalysed by pyruvate-ferredoxin/flavodoxin oxidoreductase: nifJ (NNL22_06550). Alternatively: Pyruvate + CoA + Oxidized flavodoxin <=> Acetyl-CoA + CO2 + Reduced flavodoxin (R10866, EC 1.2.8.1). Catalysed by pyruvate-ferredoxin/flavodoxin oxidoreductase: nifJ.
2. Pyruvate <=> Phosphoenolpyruvate. ATP + Pyruvate + H2O <=> AMP + Phosphoenolpyruvate + Orthophosphate (R00199, EC 2.7.9.2). Catalysed by pyruvate, water dikinase: ppsA (NNL22_07905).
3. Phosphoenolpyruvate <=> Oxaloacetate. Orthophosphate + Oxaloacetate <=> H2O + Phosphoenolpyruvate + CO2 (R00345, EC 4.1.1.31). Catalysed by phosphoenolpyruvate carboxylase: ppc (NNL22_02890).
4. Oxaloacetate <=> (S)-Malate. Reaction R00342. No gene is listed for this step.
5. (S)-Malate <=> Fumarate. Reaction R01082 (NNL22_08875), as in step 7 of reaction sequence 1.
6. Fumarate <=> Succinate. Reaction R02164 (sdhA, NNL22_04910, sdhC, sdhD), as in step 6 of reaction sequence 1.
7. Succinate <=> Succinyl-CoA. ATP + Succinate + CoA <=> ADP + Orthophosphate + Succinyl-CoA (R00405, EC 6.2.1.5). Catalysed by succinyl-CoA synthetase alpha subunit: sucD (NNL22_04935); succinyl-CoA synthetase beta subunit: sucC (NNL22_04930).
8. Succinyl-CoA <=> 2-Oxoglutarate. Reaction R01197. No gene is listed for this step.
9. 2-Oxoglutarate <=> Isocitrate. Isocitrate + NADP+ <=> 2-Oxoglutarate + CO2 + NADPH + H+ (R00267, EC 1.1.1.42). Catalysed by isocitrate dehydrogenase: NNL22_12060.
10. Isocitrate <=> cis-Aconitate. Isocitrate <=> cis-Aconitate + H2O (R01900, EC 4.2.1.3). Catalysed by aconitate hydratase 2 / 2-methylisocitrate dehydratase: acnB.
11. cis-Aconitate <=> Citrate. Citrate <=> cis-Aconitate + H2O (R01325, EC 4.2.1.3). Catalysed by aconitate hydratase 2 / 2-methylisocitrate dehydratase: acnB.
12. Citrate <=> (3S)-Citryl-CoA. Reaction R01322. No gene is listed for this step.
13. (3S)-Citryl-CoA <=> Oxaloacetate + Acetyl-CoA. Reaction R00354. No gene is listed for this step.

Reaction sequence 11 (genes listed for only part of it)
1. Acetyl-CoA <=> Acetoacetyl-CoA. 2 Acetyl-CoA <=> CoA + Acetoacetyl-CoA (R00238, EC 2.3.1.16, 2.3.1.9). Catalysed by acetyl-CoA C-acetyltransferase: NNL22_02445, NNL22_09025, NNL22_09770, NNL22_10470; acetyl-CoA acyltransferase: fadA (NNL22_04875).
2. Acetoacetyl-CoA <=> (R)-3-Hydroxybutanoyl-CoA. (R)-3-Hydroxybutanoyl-CoA + NADP+ <=> Acetoacetyl-CoA + NADPH + H+ (R01977, EC 1.1.1.36). Catalysed by acetoacetyl-CoA reductase: phbB (NNL22_08925).
3. (R)-3-Hydroxybutanoyl-CoA <=> Crotonoyl-CoA. (R)-3-Hydroxybutanoyl-CoA <=> Crotonoyl-CoA + H2O (R03027, EC 4.2.1.55). Catalysed by 3-hydroxybutyryl-CoA dehydratase: NNL22_05370.
4. Crotonoyl-CoA <=> (2S)-Ethylmalonyl-CoA. (2S)-Ethylmalonyl-CoA + NADP+ <=> Crotonoyl-CoA + CO2 + NADPH + H+ (R09291, EC 1.3.1.85). Catalysed by crotonyl-CoA carboxylase/reductase: ccrA (NNL22_07760).
5. (2S)-Ethylmalonyl-CoA <=> (2R)-Ethylmalonyl-CoA (R09979, EC 5.1.99.1). Catalysed by methylmalonyl-CoA/ethylmalonyl-CoA epimerase: mce (NNL22_07765).
6. (2R)-Ethylmalonyl-CoA <=> (2S)-Methylsuccinyl-CoA (R09292, EC 5.4.99.63). Catalysed by ethylmalonyl-CoA mutase: NNL22_07750.
7. (2S)-Methylsuccinyl-CoA <=> 2-Methylfumaryl-CoA. (2S)-Methylsuccinyl-CoA + Electron-transferring flavoprotein <=> 2-Methylfumaryl-CoA + Reduced electron-transferring flavoprotein (R09293, EC 1.3.8.12). Catalysed by (2S)-methylsuccinyl-CoA dehydrogenase: NNL22_07745.
8. 2-Methylfumaryl-CoA <=> L-erythro-3-Methylmalyl-CoA. Reaction R05076. No gene is listed for this step.
9. L-erythro-3-Methylmalyl-CoA <=> Propanoyl-CoA + Glyoxylate. Reaction R00934. No gene is listed for this step.
10. Glyoxylate <=> L-Malyl-CoA. Reaction R00473. No gene is listed for this step.
11. L-Malyl-CoA <=> (S)-Malate. Reaction R10612. No gene is listed for this step.
12. From the product of step 9: Propanoyl-CoA <=> (S)-Methylmalonyl-CoA. Reaction R01859. No gene is listed for this step.
13. (S)-Methylmalonyl-CoA <=> (R)-Methylmalonyl-CoA. (R)-Methylmalonyl-CoA <=> (S)-Methylmalonyl-CoA (R02765, EC 5.1.99.1). Catalysed by methylmalonyl-CoA/ethylmalonyl-CoA epimerase: mce.
14. (R)-Methylmalonyl-CoA <=> Succinyl-CoA. Reaction R00833. No gene is listed for this step.

Reaction sequence 12 (genes listed for only part of it)
1. S,S-Dimethyl-beta-propiothetin <=> 3-(Methylthio)propanoate. Reaction R10333. No gene is listed for this step.
2. 3-(Methylthio)propanoate <=> 3-(Methylthio)propanoyl-CoA. ATP + 3-(Methylthio)propanoate + CoA <=> AMP + Diphosphate + 3-(Methylthio)propanoyl-CoA (R10820, EC 6.2.1.44). Catalysed by 3-(methylthio)propionyl---CoA ligase: NNL22_00505.
3. 3-(Methylthio)propanoyl-CoA <=> 3-(Methylthio)acryloyl-CoA. 3-(Methylthio)propanoyl-CoA + Acceptor <=> 3-(Methylthio)acryloyl-CoA + Reduced acceptor (R11130, EC 1.3.99.41). Catalysed by 3-(methylsulfanyl)propanoyl-CoA dehydrogenase: NNL22_01240, NNL22_02595, NNL22_02600, NNL22_06675.
4. 3-(Methylthio)acryloyl-CoA <=> Methanethiol + Acetaldehyde. Reaction R10936. No gene is listed for this step.

Further reactions
- Acetyl-CoA <=> Malonyl-CoA. ATP + Acetyl-CoA + HCO3- <=> ADP + Orthophosphate + Malonyl-CoA (R00742, EC 6.4.1.2). Catalysed by acetyl-CoA carboxylase, biotin carboxylase subunit: accC (NNL22_15275); acetyl-CoA carboxylase carboxyl transferase subunit alpha: accA (NNL22_03225); acetyl-CoA carboxylase carboxyl transferase subunit beta: accD (NNL22_05610); acetyl-CoA carboxylase biotin carboxyl carrier protein: accB (NNL22_15270).
- 3-Hydroxypropionyl-CoA <=> Propenoyl-CoA. 3-Hydroxypropionyl-CoA <=> Propenoyl-CoA + H2O (R03045, EC 4.2.1.17). Catalysed by 3-hydroxyacyl-CoA dehydrogenase / enoyl-CoA hydratase / 3-hydroxybutyryl-CoA epimerase: NNL22_09030; 3-hydroxyacyl-CoA dehydrogenase / enoyl-CoA hydratase / 3-hydroxybutyryl-CoA epimerase / enoyl-CoA isomerase: fadB (NNL22_04870).
- Propenoyl-CoA <=> Propanoyl-CoA. Propanoyl-CoA + NADP+ <=> Propenoyl-CoA + NADPH + H+ (R00919, EC 1.3.1.-). Catalysed by acrylyl-CoA reductase (NADPH): NNL22_15775.
- 2-Methylfumaryl-CoA <=> 3-Methylfumaryl-CoA (R09283, EC 5.4.1.3). Catalysed by 2-methylfumaryl-CoA isomerase: NNL22_07735.
- 3-Methylfumaryl-CoA <=> (3S)-Citramalyl-CoA. 3-Methylfumaryl-CoA + H2O <=> (3S)-Citramalyl-CoA (R09282, EC 4.2.1.153). Catalysed by 3-methylfumaryl-CoA hydratase: NNL22_07730.
- Crotonoyl-CoA <=> (S)-3-Hydroxybutanoyl-CoA. (S)-3-Hydroxybutanoyl-CoA <=> Crotonoyl-CoA + H2O (R03026, EC 4.2.1.17). Catalysed by 3-hydroxyacyl-CoA dehydrogenase / enoyl-CoA hydratase / 3-hydroxybutyryl-CoA epimerase: NNL22_09030; 3-hydroxyacyl-CoA dehydrogenase / enoyl-CoA hydratase / 3-hydroxybutyryl-CoA epimerase / enoyl-CoA isomerase: fadB.
- (S)-3-Hydroxybutanoyl-CoA <=> Acetoacetyl-CoA. (S)-3-Hydroxybutanoyl-CoA + NAD+ <=> Acetoacetyl-CoA + NADH + H+ (R01975, EC 1.1.1.35). Catalysed by 3-hydroxyacyl-CoA dehydrogenase / enoyl-CoA hydratase / 3-hydroxybutyryl-CoA epimerase: NNL22_09030; 3-hydroxyacyl-CoA dehydrogenase / enoyl-CoA hydratase / 3-hydroxybutyryl-CoA epimerase / enoyl-CoA isomerase: fadB; 3-hydroxyacyl-CoA dehydrogenase: NNL22_06655.
- 2-Hydroxymuconate <=> gamma-Oxalocrotonate (R03966, EC 5.3.2.6). Catalysed by 4-oxalocrotonate tautomerase: NNL22_00805.
- 2-Hydroxy-5-methyl-cis,cis-muconate <=> 2-Oxo-5-methyl-cis-muconate (R05389, EC 5.3.2.6). Catalysed by 4-oxalocrotonate tautomerase: NNL22_00805.
- Oxaloacetate + Acetyl-CoA <=> Citrate. Citrate + CoA <=> Acetyl-CoA + H2O + Oxaloacetate (R00351, EC 2.3.3.1, 2.3.3.5). Catalysed by citrate synthase: gltA (NNL22_04890); 2-methylcitrate synthase: prpC.
- Isocitrate <=> Oxalosuccinate. Isocitrate + NADP+ <=> Oxalosuccinate + NADPH + H+ (R01899, EC 1.1.1.42). Catalysed by isocitrate dehydrogenase: NNL22_12060.
- Oxalosuccinate <=> 2-Oxoglutarate. Oxalosuccinate <=> 2-Oxoglutarate + CO2 (R00268, EC 1.1.1.42). Catalysed by isocitrate dehydrogenase: NNL22_12060.
- 2-Oxoglutarate <=> L-Glutamate. L-Glutamate + NADP+ + H2O <=> 2-Oxoglutarate + Ammonia + NADPH + H+ (R00248, EC 1.4.1.13). Catalysed by glutamate synthase (NADPH) large chain: gltB (NNL22_12920); glutamate synthase (NADPH) small chain: NNL22_12915.
- Glutaryl-CoA <=> Crotonoyl-CoA. Glutaryl-CoA + Electron-transferring flavoprotein <=> Crotonoyl-CoA + Reduced electron-transferring flavoprotein + CO2 (R02488, EC 1.3.8.6). Catalysed by glutaryl-CoA dehydrogenase: NNL22_07305.
- L-Lysine <=> D-Lysine (R00460, EC 5.1.1.10). Catalysed by amino-acid racemase: NNL22_15735.
- Glycine <=> L-Serine. 5,10-Methylenetetrahydrofolate + Glycine + H2O <=> Tetrahydrofolate + L-Serine (R00945, EC 2.1.2.1). Catalysed by glycine hydroxymethyltransferase: NNL22_12885.
- Hydroxypyruvate <=> D-Glycerate. D-Glycerate + NAD+ <=> Hydroxypyruvate + NADH + H+ (R01388, EC 1.1.1.29). Catalysed by glycerate dehydrogenase: NNL22_11805.
- 2-Phospho-D-glycerate <=> Phosphoenolpyruvate. 2-Phospho-D-glycerate <=> Phosphoenolpyruvate + H2O (R00658, EC 4.2.1.11). Catalysed by enolase 1/2/3: eno (NNL22_03245).
- 5-Carboxy-2-pentenoyl-CoA <=> (3S)-3-Hydroxyadipyl-CoA. 5-Carboxy-2-pentenoyl-CoA + H2O <=> (3S)-3-Hydroxyadipyl-CoA (R06942, EC 4.2.1.17). Catalysed by 3-hydroxyacyl-CoA dehydrogenase / enoyl-CoA hydratase / 3-hydroxybutyryl-CoA epimerase: NNL22_09030; 3-hydroxyacyl-CoA dehydrogenase / enoyl-CoA hydratase / 3-hydroxybutyryl-CoA epimerase / enoyl-CoA isomerase: fadB.
- (3S)-3-Hydroxyadipyl-CoA <=> 3-Oxoadipyl-CoA. (3S)-3-Hydroxyadipyl-CoA + NAD+ <=> 3-Oxoadipyl-CoA + NADH + H+ (R06941, EC 1.1.1.35). Catalysed by 3-hydroxyacyl-CoA dehydrogenase / enoyl-CoA hydratase / 3-hydroxybutyryl-CoA epimerase: NNL22_09030; 3-hydroxyacyl-CoA dehydrogenase / enoyl-CoA hydratase / 3-hydroxybutyryl-CoA epimerase / enoyl-CoA isomerase: fadB.
- 3-Oxoadipyl-CoA <=> Succinyl-CoA. Succinyl-CoA + Acetyl-CoA <=> CoA + 3-Oxoadipyl-CoA (R00829, EC 2.3.1.16). Catalysed by acetyl-CoA acyltransferase: fadA.
- Acetate <=> Acetyl-CoA. ATP + Acetate + CoA <=> AMP + Diphosphate + Acetyl-CoA (R00235, EC 6.2.1.1). Catalysed by acetyl-CoA synthetase: acs (NNL22_02990).
- 10-Formyltetrahydrofolate <=> 5,10-Methenyltetrahydrofolate. 5,10-Methenyltetrahydrofolate + H2O <=> 10-Formyltetrahydrofolate + H+ (R01655, EC 3.5.4.9). Catalysed by methylenetetrahydrofolate dehydrogenase (NADP+) / methenyltetrahydrofolate cyclohydrolase: folD (NNL22_07675).
- 5,10-Methenyltetrahydrofolate <=> 5,10-Methylenetetrahydrofolate. 5,10-Methylenetetrahydrofolate + NADP+ <=> 5,10-Methenyltetrahydrofolate + NADPH (R01220, EC 1.5.1.5). Catalysed by methylenetetrahydrofolate dehydrogenase (NADP+) / methenyltetrahydrofolate cyclohydrolase: folD.
- 5,10-Methylenetetrahydrofolate <=> 5-Methyltetrahydrofolate. 5-Methyltetrahydrofolate + NAD+ <=> 5,10-Methylenetetrahydrofolate + NADH + H+ (R07168, EC 1.5.1.54). Catalysed by methylenetetrahydrofolate reductase (NADH): metF (NNL22_11760).
- 3-Oxopropanoate <=> Acetyl-CoA. 3-Oxopropanoate + CoA + NAD+ <=> Acetyl-CoA + CO2 + NADH + H+ (R00705, EC 1.2.1.18, 1.2.1.27). Catalysed by malonate-semialdehyde dehydrogenase (acetylating) / methylmalonate-semialdehyde dehydrogenase: NNL22_15880.
- 3-Oxopropanoate <=> Acetyl-CoA. 3-Oxopropanoate + CoA + NADP+ <=> Acetyl-CoA + CO2 + NADPH + H+ (R00706, EC 1.2.1.18). Catalysed by malonate-semialdehyde dehydrogenase (acetylating) / methylmalonate-semialdehyde dehydrogenase: NNL22_15880.

The pathway described above: Microbial metabolism in diverse environments - Alkalimarinus sediminis
KEGG pathway asem01120
Class: Pathway map
